One subsystem of Kineococcus_radiotolerans_SRS30216_SEED_model (yw595/SEED), a genome-scale metabolic model of Kineococcus radiotolerans SRS30216 = ATCC BAA-149: 9 reactions and 8 genes.

- ATP + Pyridoxal <=> ADP + Pyridoxal phosphate in the cytosol. ATP:pyridoxal 5'-phosphotransferase (EC 2.7.1.35), encoded by peg.3609.
- H2O + NAD + D-Erythrose4-phosphate <=> NADH + 2 H+ + 4-Phosphoerythronate in the cytosol. D-erythrose 4-phosphate:NAD+ oxidoreductase (EC 1.2.1.72), encoded by peg.617.
- L-Glutamine + Glyceraldehyde3-phosphate + D-Ribulose5-phosphate => 3 H2O + Phosphate + Pyridoxal phosphate + L-Glutamate + 2 H+ in the cytosol. rxn05144, encoded by (peg.1444) or (peg.1446).
- 2-Oxoglutarate + 4-(Phosphonooxy)-threonine <=> L-Glutamate + 2-Oxo-3-hydroxy-4-phosphobutanoate in the cytosol. O-Phospho-4-hydroxy-L-threonine:2-oxoglutarate aminotransferase (EC 2.6.1.52), encoded by peg.3846.
- ATP + PM <=> ADP + Pyridoxamine phosphate in the cytosol. ATP:pyridoxal 5'-phosphotransferase (EC 2.7.1.35), encoded by peg.3609.
- H2O + O2 + Pyridoxamine phosphate => NH3 + Pyridoxal phosphate + H2O2 in the cytosol. Pyridoxamine-5'-phosphate:oxygen oxidoreductase (deaminating) (EC 1.4.3.5), encoded by (peg.3840) or (peg.4785).
- NAD + 4-(Phosphonooxy)-threonine <=> NADH + H+ + 2-Amino-3-oxo-4-phosphonooxybutyrate in the cytosol. NAD-dependent threonine 4-phosphate dehydrogenase (EC 1.1.1.262), encoded by peg.904.
- ATP + Pyridoxol <=> ADP + Pyridoxine phosphate in the cytosol. ATP:pyridoxal 5'-phosphotransferase (EC 2.7.1.-, 2.7.1.35), encoded by peg.3609.
- O2 + Pyridoxine phosphate => Pyridoxal phosphate + H2O2 in the cytosol. Pyridoxine 5-phosphate:oxygen oxidoreductase (deaminating) (EC 1.4.3.5), encoded by (peg.3840) or (peg.4785).

Subsystem: Pyridoxin (Vitamin B6) Biosynthesis